blankName (saracardoso/Metabolic_Models): Transport reactions (part 6 of 21)
Organism: Homo sapiens
4034 reactions and 586 genes.

846. Amino Acid-Polyamine-Organocation (Apc) Tcdb:2.A.3.8.15
   citrulline [cytosol] + ornithine [extracellular] => citrulline [extracellular] + ornithine [cytosol]
   Genes: SLC7A9
   Evidence: PMID 14770309, 14770310 Closed in the default model.

847. MAR05579
   lysine [cytosol] + ornithine [extracellular] <=> lysine [extracellular] + ornithine [cytosol]
   Genes: SLC7A6 or SLC7A5
   Evidence: PMID 14770309, 14770310

848. MAR05071
   lysine [extracellular] => lysine [cytosol]
   Genes: SLC7A2 or SLC38A4 or SLC7A1 or SLC7A3
   Evidence: PMID 17466261, 7718542, 10049700, 10072483, 10391915, 10574970, 11004451, 11311135, 11389679, 11557028, 11564694, 11742812, 11827462, 12117417, 12824232, 14574404, 14770310, 7690540, 9751058, 9759917, 12883891, 16288981, 1904693, 4424190, 6432599, 9868191, 15465786, 16082501 Closed in the default model.

849. MAR05842
   lysine [cytosol] + Na+ [extracellular] + serine [extracellular] => lysine [extracellular] + Na+ [cytosol] + serine [cytosol]
   Genes: SLC7A6 or SLC3A1 or SLC7A7
   Evidence: PMID 14770309, 14770310 Closed in the default model.

850. MAR05910
   lysine [extracellular] + serine [cytosol] => lysine [cytosol] + serine [extracellular]
   Genes: SLC7A9 and SLC7A6 and SLC3A1
   Evidence: PMID 14770309, 14770310

851. MAR05847
   lysine [cytosol] + methionine [extracellular] + Na+ [extracellular] => lysine [extracellular] + methionine [cytosol] + Na+ [cytosol]
   Genes: SLC7A6
   Evidence: PMID 14770309, 14770310

852. MAR05911
   lysine [extracellular] + methionine [cytosol] => lysine [cytosol] + methionine [extracellular]
   Genes: SLC7A9 and SLC7A6 and SLC3A1
   Evidence: PMID 14770309, 14770310

853. MAR05852
   lysine [cytosol] + Na+ [extracellular] + tryptophan [extracellular] => lysine [extracellular] + Na+ [cytosol] + tryptophan [cytosol]
   Genes: SLC7A6
   Evidence: PMID 14770309, 14770310

854. MAR05912
   lysine [extracellular] + tryptophan [cytosol] => lysine [cytosol] + tryptophan [extracellular]
   Genes: SLC7A9 and SLC7A6 and SLC3A1
   Evidence: PMID 14770309, 14770310

855. MAR05857
   lysine [cytosol] + Na+ [extracellular] + phenylalanine [extracellular] => lysine [extracellular] + Na+ [cytosol] + phenylalanine [cytosol]
   Genes: SLC7A6
   Evidence: PMID 14770309, 14770310

856. MAR05913
   lysine [extracellular] + phenylalanine [cytosol] => lysine [cytosol] + phenylalanine [extracellular]
   Genes: SLC7A9 and SLC7A6 and SLC3A1
   Evidence: PMID 14770309, 14770310

857. MAR05862
   lysine [cytosol] + Na+ [extracellular] + tyrosine [extracellular] => lysine [extracellular] + Na+ [cytosol] + tyrosine [cytosol]
   Genes: SLC7A6
   Evidence: PMID 14770309, 14770310

858. MAR05914
   lysine [extracellular] + tyrosine [cytosol] => lysine [cytosol] + tyrosine [extracellular]
   Genes: SLC7A9 and SLC7A6 and SLC3A1
   Evidence: PMID 14770309, 14770310

859. MAR05872
   leucine [extracellular] + lysine [cytosol] + Na+ [extracellular] => leucine [cytosol] + lysine [extracellular] + Na+ [cytosol]
   Genes: SLC7A6
   Evidence: PMID 14770309, 14770310

860. MAR05085
   leucine [cytosol] => leucine [extracellular]
   Genes: (SLC7A8 and SLC3A2) or SLC7A2 or SLC7A5 or SLC36A1 or SLC7A1 or SLC43A1 or SLC7A7 or SLC7A3 or SLC43A2
   Evidence: PMID 12930836, 16288981, 911815, 10049700, 10574970, 11389679, 11557028, 11564694, 12824232, 14574404 Closed in the default model.

861. MAR05315
   leucine [extracellular] + Na+ [extracellular] => leucine [cytosol] + Na+ [cytosol]
   Genes: SLC7A2 or SLC6A15 or SLC38A1 or SLC38A2 or SLC38A4 or SLC7A1 or SLC7A3 or SLC3A2 or SLC6A19 or SLC6A14
   Evidence: PMID 12930836, 17322374 Closed in the default model.

862. MAR05505
   leucine [cytosol] + serine [extracellular] <=> leucine [extracellular] + serine [cytosol]
   Genes: SLC7A5
   Evidence: PMID 14770309, 14770310

863. MAR05516
   leucine [cytosol] + methionine [extracellular] <=> leucine [extracellular] + methionine [cytosol]
   Genes: SLC7A5 and SLC3A2
   Evidence: PMID 14770309, 14770310

864. MAR05526
   leucine [cytosol] + tryptophan [extracellular] <=> leucine [extracellular] + tryptophan [cytosol]
   Genes: SLC7A5
   Evidence: PMID 14770309, 14770310

865. MAR05543
   leucine [cytosol] + tyrosine [extracellular] <=> leucine [extracellular] + tyrosine [cytosol]
   Genes: SLC7A5
   Evidence: PMID 14770309, 14770310

866. MAR05557
   leucine [cytosol] + proline [extracellular] <=> leucine [extracellular] + proline [cytosol]
   Genes: SLC7A5
   Evidence: PMID 14770309, 14770310

867. MAR05559
   leucine [cytosol] + valine [extracellular] <=> leucine [extracellular] + valine [cytosol]
   Genes: SLC7A5
   Evidence: PMID 14770309, 14770310

868. MAR05560
   leucine [cytosol] + threonine [extracellular] <=> leucine [extracellular] + threonine [cytosol]
   Genes: SLC7A5
   Evidence: PMID 14770309, 14770310

869. MAR05561
   homoserine [cytosol] + leucine [extracellular] <=> homoserine [extracellular] + leucine [cytosol]
   Genes: SLC7A5
   Evidence: PMID 14770309, 14770310

870. MAR05510
   homoserine [cytosol] + serine [extracellular] <=> homoserine [extracellular] + serine [cytosol]
   Genes: SLC7A5
   Evidence: PMID 14770309, 14770310

871. MAR05521
   homoserine [cytosol] + methionine [extracellular] <=> homoserine [extracellular] + methionine [cytosol]
   Genes: SLC7A5
   Evidence: PMID 14770309, 14770310

872. MAR05548
   homoserine [cytosol] + tyrosine [extracellular] <=> homoserine [extracellular] + tyrosine [cytosol]
   Genes: SLC7A5
   Evidence: PMID 14770309, 14770310

873. MAR05566
   homoserine [cytosol] + proline [extracellular] <=> homoserine [extracellular] + proline [cytosol]
   Genes: SLC7A5
   Evidence: PMID 14770309, 14770310

874. MAR05573
   homoserine [cytosol] + valine [extracellular] <=> homoserine [extracellular] + valine [cytosol]
   Genes: SLC7A5
   Evidence: PMID 14770309, 14770310

875. MAR05575
   homoserine [cytosol] + threonine [extracellular] <=> homoserine [extracellular] + threonine [cytosol]
   Genes: SLC7A5
   Evidence: PMID 14770309, 14770310

876. MAR05577
   homoserine [cytosol] + isoleucine [extracellular] <=> homoserine [extracellular] + isoleucine [cytosol]
   Genes: SLC7A5
   Evidence: PMID 14770309, 14770310

877. MAR05800
   homoserine [extracellular] + Na+ [extracellular] + serine [cytosol] => homoserine [cytosol] + Na+ [cytosol] + serine [extracellular]
   Genes: SLC7A6
   Evidence: PMID 14770309, 14770310

878. MAR05441
   homoserine [cytosol] => homoserine [extracellular]
   Genes: SLC43A1
   Evidence: PMID 12930836, 16288981, 911815, 10049700, 10574970, 11389679, 11557028, 11564694, 12824232, 14574404 Closed in the default model.

879. MAR05801
   homoserine [extracellular] + methionine [cytosol] + Na+ [extracellular] => homoserine [cytosol] + methionine [extracellular] + Na+ [cytosol]
   Genes: SLC7A6
   Evidence: PMID 14770309, 14770310

880. MAR05531
   homoserine [cytosol] + tryptophan [extracellular] => homoserine [extracellular] + tryptophan [cytosol]
   Genes: SLC7A5 or ABCA1
   Evidence: PMID 14770309, 14770310 Closed in the default model.

881. MAR05802
   homoserine [extracellular] + Na+ [extracellular] + tryptophan [cytosol] => homoserine [cytosol] + Na+ [cytosol] + tryptophan [extracellular]
   Genes: SLC7A6
   Evidence: PMID 14770309, 14770310

882. MAR05540
   homoserine [cytosol] + phenylalanine [extracellular] => homoserine [extracellular] + phenylalanine [cytosol]
   Genes: SLC7A5 or ABCA1
   Evidence: PMID 14770309, 14770310 Closed in the default model.

883. MAR05803
   homoserine [extracellular] + Na+ [extracellular] + phenylalanine [cytosol] => homoserine [cytosol] + Na+ [cytosol] + phenylalanine [extracellular]
   Genes: SLC7A6
   Evidence: PMID 14770309, 14770310

884. MAR05645
   homoserine [cytosol] + Na+ [extracellular] + serine [extracellular] => homoserine [extracellular] + Na+ [cytosol] + serine [cytosol]
   Genes: SLC7A6 or SLC7A5
   Evidence: PMID 14770309, 14770310

885. MAR05804
   homoserine [extracellular] + Na+ [extracellular] + tyrosine [cytosol] => homoserine [cytosol] + Na+ [cytosol] + tyrosine [extracellular]
   Genes: SLC7A6
   Evidence: PMID 14770309, 14770310

886. MAR05660
   homoserine [cytosol] + methionine [extracellular] + Na+ [extracellular] => homoserine [extracellular] + methionine [cytosol] + Na+ [cytosol]
   Genes: SLC7A6 or SLC7A5
   Evidence: PMID 14770309, 14770310

887. MAR05806
   homoserine [extracellular] + leucine [cytosol] + Na+ [extracellular] => homoserine [cytosol] + leucine [extracellular] + Na+ [cytosol]
   Genes: SLC7A6
   Evidence: PMID 14770309, 14770310

888. MAR05675
   homoserine [cytosol] + Na+ [extracellular] + tryptophan [extracellular] => homoserine [extracellular] + Na+ [cytosol] + tryptophan [cytosol]
   Genes: SLC7A6 or SLC7A5
   Evidence: PMID 14770309, 14770310

889. MAR05807
   homoserine [extracellular] + Na+ [extracellular] + proline [cytosol] => homoserine [cytosol] + Na+ [cytosol] + proline [extracellular]
   Genes: SLC7A6
   Evidence: PMID 14770309, 14770310

890. MAR05690
   homoserine [cytosol] + Na+ [extracellular] + phenylalanine [extracellular] => homoserine [extracellular] + Na+ [cytosol] + phenylalanine [cytosol]
   Genes: SLC7A6
   Evidence: PMID 14770309, 14770310

891. MAR05809
   homoserine [extracellular] + Na+ [extracellular] + valine [cytosol] => homoserine [cytosol] + Na+ [cytosol] + valine [extracellular]
   Genes: SLC7A6
   Evidence: PMID 14770309, 14770310

892. MAR05705
   homoserine [cytosol] + Na+ [extracellular] + tyrosine [extracellular] => homoserine [extracellular] + Na+ [cytosol] + tyrosine [cytosol]
   Genes: SLC7A6
   Evidence: PMID 14770309, 14770310

893. MAR05810
   homoserine [extracellular] + Na+ [extracellular] + threonine [cytosol] => homoserine [cytosol] + Na+ [cytosol] + threonine [extracellular]
   Genes: SLC7A6
   Evidence: PMID 14770309, 14770310

894. MAR05735
   homoserine [cytosol] + leucine [extracellular] + Na+ [extracellular] => homoserine [extracellular] + leucine [cytosol] + Na+ [cytosol]
   Genes: SLC7A6
   Evidence: PMID 14770309, 14770310

895. MAR05811
   homoserine [extracellular] + isoleucine [cytosol] + Na+ [extracellular] => homoserine [cytosol] + isoleucine [extracellular] + Na+ [cytosol]
   Genes: SLC7A6
   Evidence: PMID 14770309, 14770310

896. MAR05750
   homoserine [cytosol] + Na+ [extracellular] + proline [extracellular] => homoserine [extracellular] + Na+ [cytosol] + proline [cytosol]
   Genes: SLC7A6
   Evidence: PMID 14770309, 14770310

897. MAR05897
   homoserine [extracellular] + lysine [cytosol] + Na+ [extracellular] => homoserine [cytosol] + lysine [extracellular] + Na+ [cytosol]
   Genes: SLC7A6
   Evidence: PMID 14770309, 14770310

898. MAR05780
   homoserine [cytosol] + Na+ [extracellular] + valine [extracellular] => homoserine [extracellular] + Na+ [cytosol] + valine [cytosol]
   Genes: SLC7A6
   Evidence: PMID 14770309, 14770310

899. MAR05899
   homoserine [extracellular] + Na+ [extracellular] + ornithine [cytosol] => homoserine [cytosol] + Na+ [cytosol] + ornithine [extracellular]
   Genes: SLC7A6
   Evidence: PMID 14770309, 14770310

900. MAR05795
   homoserine [cytosol] + Na+ [extracellular] + threonine [extracellular] => homoserine [extracellular] + Na+ [cytosol] + threonine [cytosol]
   Genes: SLC7A6
   Evidence: PMID 14770309, 14770310

901. MAR06379
   homoserine [extracellular] + Na+ [extracellular] => homoserine [cytosol] + Na+ [cytosol]
   Genes: SLC7A2 or SLC7A1 or SLC7A3
   Evidence: PMID 12845534, 10823827, 11452978, 15632147 Closed in the default model.

902. MAR05826
   homoserine [cytosol] + isoleucine [extracellular] + Na+ [extracellular] => homoserine [extracellular] + isoleucine [cytosol] + Na+ [cytosol]
   Genes: SLC7A6
   Evidence: PMID 14770309, 14770310

903. MAR06383
   H+ [cytosol] + homoserine [extracellular] + Na+ [extracellular] => H+ [extracellular] + homoserine [cytosol] + Na+ [cytosol]
   Genes: SLC7A2 or SLC7A1 or SLC7A3
   Evidence: PMID 12845534 Closed in the default model.

904. MAR05921
   homoserine [cytosol] + lysine [extracellular] => homoserine [extracellular] + lysine [cytosol]
   Genes: SLC7A9 and SLC7A6 and SLC3A1
   Evidence: PMID 14770309, 14770310

905. MAR05877
   lysine [cytosol] + Na+ [extracellular] + proline [extracellular] => lysine [extracellular] + Na+ [cytosol] + proline [cytosol]
   Genes: SLC7A6
   Evidence: PMID 14770309, 14770310

906. MAR05916
   leucine [cytosol] + lysine [extracellular] => leucine [extracellular] + lysine [cytosol]
   Genes: SLC7A9 and SLC7A6 and SLC3A1
   Evidence: PMID 14770309, 14770310

907. MAR05562
   isoleucine [cytosol] + leucine [extracellular] <=> isoleucine [extracellular] + leucine [cytosol]
   Genes: SLC7A5
   Evidence: PMID 14770309, 14770310

908. MAR05511
   isoleucine [cytosol] + serine [extracellular] <=> isoleucine [extracellular] + serine [cytosol]
   Genes: SLC7A5
   Evidence: PMID 14770309, 14770310

909. MAR05522
   isoleucine [cytosol] + methionine [extracellular] <=> isoleucine [extracellular] + methionine [cytosol]
   Genes: SLC7A5
   Evidence: PMID 14770309, 14770310

910. MAR05549
   isoleucine [cytosol] + tyrosine [extracellular] <=> isoleucine [extracellular] + tyrosine [cytosol]
   Genes: SLC7A5
   Evidence: PMID 14770309, 14770310

911. MAR05567
   isoleucine [cytosol] + proline [extracellular] <=> isoleucine [extracellular] + proline [cytosol]
   Genes: SLC7A5
   Evidence: PMID 14770309, 14770310

912. MAR05574
   isoleucine [cytosol] + valine [extracellular] <=> isoleucine [extracellular] + valine [cytosol]
   Genes: SLC7A5
   Evidence: PMID 14770309, 14770310

913. MAR05576
   isoleucine [cytosol] + threonine [extracellular] <=> isoleucine [extracellular] + threonine [cytosol]
   Genes: SLC7A5
   Evidence: PMID 14770309, 14770310

914. MAR05815
   isoleucine [extracellular] + Na+ [extracellular] + serine [cytosol] => isoleucine [cytosol] + Na+ [cytosol] + serine [extracellular]
   Genes: SLC7A6
   Evidence: PMID 14770309, 14770310

915. MAR05532
   isoleucine [cytosol] + tryptophan [extracellular] => isoleucine [extracellular] + tryptophan [cytosol]
   Genes: SLC7A5 or ABCA1
   Evidence: PMID 14770309, 14770310 Closed in the default model.

916. MAR05816
   isoleucine [extracellular] + methionine [cytosol] + Na+ [extracellular] => isoleucine [cytosol] + methionine [extracellular] + Na+ [cytosol]
   Genes: SLC7A6
   Evidence: PMID 14770309, 14770310

917. MAR05541
   isoleucine [cytosol] + phenylalanine [extracellular] => isoleucine [extracellular] + phenylalanine [cytosol]
   Genes: SLC7A5 or ABCA1
   Evidence: PMID 14770309, 14770310 Closed in the default model.

918. MAR05817
   isoleucine [extracellular] + Na+ [extracellular] + tryptophan [cytosol] => isoleucine [cytosol] + Na+ [cytosol] + tryptophan [extracellular]
   Genes: SLC7A6
   Evidence: PMID 14770309, 14770310

919. MAR05646
   isoleucine [cytosol] + Na+ [extracellular] + serine [extracellular] => isoleucine [extracellular] + Na+ [cytosol] + serine [cytosol]
   Genes: SLC7A6 or SLC7A5
   Evidence: PMID 14770309, 14770310

920. MAR05818
   isoleucine [extracellular] + Na+ [extracellular] + phenylalanine [cytosol] => isoleucine [cytosol] + Na+ [cytosol] + phenylalanine [extracellular]
   Genes: SLC7A6
   Evidence: PMID 14770309, 14770310

921. MAR05661
   isoleucine [cytosol] + methionine [extracellular] + Na+ [extracellular] => isoleucine [extracellular] + methionine [cytosol] + Na+ [cytosol]
   Genes: SLC7A6 or SLC7A5
   Evidence: PMID 14770309, 14770310

922. MAR05819
   isoleucine [extracellular] + Na+ [extracellular] + tyrosine [cytosol] => isoleucine [cytosol] + Na+ [cytosol] + tyrosine [extracellular]
   Genes: SLC7A6
   Evidence: PMID 14770309, 14770310

923. MAR05676
   isoleucine [cytosol] + Na+ [extracellular] + tryptophan [extracellular] => isoleucine [extracellular] + Na+ [cytosol] + tryptophan [cytosol]
   Genes: SLC7A6 or SLC7A5
   Evidence: PMID 14770309, 14770310

924. MAR05821
   isoleucine [extracellular] + leucine [cytosol] + Na+ [extracellular] => isoleucine [cytosol] + leucine [extracellular] + Na+ [cytosol]
   Genes: SLC7A6
   Evidence: PMID 14770309, 14770310

925. MAR05691
   isoleucine [cytosol] + Na+ [extracellular] + phenylalanine [extracellular] => isoleucine [extracellular] + Na+ [cytosol] + phenylalanine [cytosol]
   Genes: SLC7A6
   Evidence: PMID 14770309, 14770310

926. MAR05822
   isoleucine [extracellular] + Na+ [extracellular] + proline [cytosol] => isoleucine [cytosol] + Na+ [cytosol] + proline [extracellular]
   Genes: SLC7A6
   Evidence: PMID 14770309, 14770310

927. MAR05706
   isoleucine [cytosol] + Na+ [extracellular] + tyrosine [extracellular] => isoleucine [extracellular] + Na+ [cytosol] + tyrosine [cytosol]
   Genes: SLC7A6
   Evidence: PMID 14770309, 14770310

928. MAR05824
   isoleucine [extracellular] + Na+ [extracellular] + valine [cytosol] => isoleucine [cytosol] + Na+ [cytosol] + valine [extracellular]
   Genes: SLC7A6
   Evidence: PMID 14770309, 14770310

929. MAR05736
   isoleucine [cytosol] + leucine [extracellular] + Na+ [extracellular] => isoleucine [extracellular] + leucine [cytosol] + Na+ [cytosol]
   Genes: SLC7A6
   Evidence: PMID 14770309, 14770310

930. MAR05825
   isoleucine [extracellular] + Na+ [extracellular] + threonine [cytosol] => isoleucine [cytosol] + Na+ [cytosol] + threonine [extracellular]
   Genes: SLC7A6
   Evidence: PMID 14770309, 14770310

931. MAR05751
   isoleucine [cytosol] + Na+ [extracellular] + proline [extracellular] => isoleucine [extracellular] + Na+ [cytosol] + proline [cytosol]
   Genes: SLC7A6
   Evidence: PMID 14770309, 14770310

932. MAR05902
   isoleucine [extracellular] + lysine [cytosol] + Na+ [extracellular] => isoleucine [cytosol] + lysine [extracellular] + Na+ [cytosol]
   Genes: SLC7A6
   Evidence: PMID 14770309, 14770310

933. MAR05781
   isoleucine [cytosol] + Na+ [extracellular] + valine [extracellular] => isoleucine [extracellular] + Na+ [cytosol] + valine [cytosol]
   Genes: SLC7A6
   Evidence: PMID 14770309, 14770310

934. MAR05904
   isoleucine [extracellular] + Na+ [extracellular] + ornithine [cytosol] => isoleucine [cytosol] + Na+ [cytosol] + ornithine [extracellular]
   Genes: SLC7A6
   Evidence: PMID 14770309, 14770310

935. MAR05796
   isoleucine [cytosol] + Na+ [extracellular] + threonine [extracellular] => isoleucine [extracellular] + Na+ [cytosol] + threonine [cytosol]
   Genes: SLC7A6
   Evidence: PMID 14770309, 14770310

936. MAR09594
   chloride [extracellular] + isoleucine [extracellular] + 2 Na+ [extracellular] => chloride [cytosol] + isoleucine [cytosol] + 2 Na+ [cytosol]
   Genes: SLC6A9 or SLC6A14 Closed in the default model.

937. MAR05922
   isoleucine [cytosol] + lysine [extracellular] => isoleucine [extracellular] + lysine [cytosol]
   Genes: SLC7A9 and SLC7A6 and SLC3A1
   Evidence: PMID 14770309, 14770310

938. Iso-Leucine Transport by B0At3
   chloride [extracellular] + isoleucine [extracellular] + Na+ [extracellular] => chloride [cytosol] + isoleucine [cytosol] + Na+ [cytosol]
   Genes: CLTRN and SLC6A18 Closed in the default model.

939. MAR05954
   isoleucine [cytosol] + ornithine [extracellular] => isoleucine [extracellular] + ornithine [cytosol]
   Genes: SLC7A9 and SLC7A6 and SLC3A1
   Evidence: PMID 14770309, 14770310

940. MAR05844
   Na+ [extracellular] + ornithine [cytosol] + serine [extracellular] => Na+ [cytosol] + ornithine [extracellular] + serine [cytosol]
   Genes: SLC7A6
   Evidence: PMID 14770309, 14770310

941. MAR05094
   ornithine [extracellular] => ornithine [cytosol]
   Genes: SLC7A2 or SLC38A4 or SLC7A1 or SLC7A3
   Evidence: PMID 14770310, 11004451, 15465786, 16082501, 17466261, 7718542, 10049700, 10072483, 10391915, 10574970, 11311135, 11389679, 11557028, 11564694, 11742812, 11827462, 12117417, 12824232, 14574404, 7690540, 9751058, 9759917, 12883891, 16288981, 1904693, 4424190, 6432599, 9868191 Closed in the default model.

942. MAR05849
   methionine [extracellular] + Na+ [extracellular] + ornithine [cytosol] => methionine [cytosol] + Na+ [cytosol] + ornithine [extracellular]
   Genes: SLC7A6
   Evidence: PMID 14770309, 14770310

943. MAR05500
   methionine [cytosol] + serine [extracellular] <=> methionine [extracellular] + serine [cytosol]
   Genes: SLC7A5
   Evidence: PMID 14770309, 14770310

944. MAR05512
   methionine [cytosol] + tryptophan [extracellular] <=> methionine [extracellular] + tryptophan [cytosol]
   Genes: SLC7A5
   Evidence: PMID 14770309, 14770310

945. MAR05513
   methionine [cytosol] + phenylalanine [extracellular] <=> methionine [extracellular] + phenylalanine [cytosol]
   Genes: SLC7A5
   Evidence: PMID 14770309, 14770310

946. MAR05514
   methionine [cytosol] + tyrosine [extracellular] <=> methionine [extracellular] + tyrosine [cytosol]
   Genes: SLC7A5
   Evidence: PMID 14770309, 14770310

947. MAR05517
   methionine [cytosol] + proline [extracellular] <=> methionine [extracellular] + proline [cytosol]
   Genes: SLC7A5
   Evidence: PMID 14770309, 14770310

948. MAR05519
   methionine [cytosol] + valine [extracellular] <=> methionine [extracellular] + valine [cytosol]
   Genes: SLC7A5
   Evidence: PMID 14770309, 14770310

949. MAR05520
   methionine [cytosol] + threonine [extracellular] <=> methionine [extracellular] + threonine [cytosol]
   Genes: SLC7A5
   Evidence: PMID 14770309, 14770310

950. MAR05650
   methionine [extracellular] + Na+ [extracellular] + serine [cytosol] => methionine [cytosol] + Na+ [cytosol] + serine [extracellular]
   Genes: SLC7A6 or SLC7A5
   Evidence: PMID 14770309, 14770310

951. MAR05635
   methionine [cytosol] + Na+ [extracellular] + serine [extracellular] => methionine [extracellular] + Na+ [cytosol] + serine [cytosol]
   Genes: SLC7A6 or SLC7A5
   Evidence: PMID 14770309, 14770310

952. MAR05651
   methionine [extracellular] + Na+ [extracellular] + tryptophan [cytosol] => methionine [cytosol] + Na+ [cytosol] + tryptophan [extracellular]
   Genes: SLC7A6 or SLC7A5
   Evidence: PMID 14770309, 14770310

953. MAR05666
   methionine [cytosol] + Na+ [extracellular] + tryptophan [extracellular] => methionine [extracellular] + Na+ [cytosol] + tryptophan [cytosol]
   Genes: SLC7A6 or SLC7A5
   Evidence: PMID 14770309, 14770310

954. MAR05652
   methionine [extracellular] + Na+ [extracellular] + phenylalanine [cytosol] => methionine [cytosol] + Na+ [cytosol] + phenylalanine [extracellular]
   Genes: SLC7A6 or SLC7A5
   Evidence: PMID 14770309, 14770310

955. MAR05681
   methionine [cytosol] + Na+ [extracellular] + phenylalanine [extracellular] => methionine [extracellular] + Na+ [cytosol] + phenylalanine [cytosol]
   Genes: SLC7A6
   Evidence: PMID 14770309, 14770310

956. MAR05653
   methionine [extracellular] + Na+ [extracellular] + tyrosine [cytosol] => methionine [cytosol] + Na+ [cytosol] + tyrosine [extracellular]
   Genes: SLC7A6 or SLC7A5
   Evidence: PMID 14770309, 14770310

957. MAR05696
   methionine [cytosol] + Na+ [extracellular] + tyrosine [extracellular] => methionine [extracellular] + Na+ [cytosol] + tyrosine [cytosol]
   Genes: SLC7A6
   Evidence: PMID 14770309, 14770310

958. MAR05655
   leucine [cytosol] + methionine [extracellular] + Na+ [extracellular] => leucine [extracellular] + methionine [cytosol] + Na+ [cytosol]
   Genes: SLC7A6 or SLC7A5
   Evidence: PMID 14770309, 14770310

959. MAR05725
   leucine [extracellular] + Na+ [extracellular] + serine [cytosol] => leucine [cytosol] + Na+ [cytosol] + serine [extracellular]
   Genes: SLC7A6
   Evidence: PMID 14770309, 14770310

960. MAR05535
   leucine [cytosol] + phenylalanine [extracellular] => leucine [extracellular] + phenylalanine [cytosol]
   Genes: SLC7A5 or ABCA1
   Evidence: PMID 14770309, 14770310 Closed in the default model.

961. MAR05726
   leucine [extracellular] + methionine [cytosol] + Na+ [extracellular] => leucine [cytosol] + methionine [extracellular] + Na+ [cytosol]
   Genes: SLC7A6
   Evidence: PMID 14770309, 14770310

962. MAR05640
   leucine [cytosol] + Na+ [extracellular] + serine [extracellular] => leucine [extracellular] + Na+ [cytosol] + serine [cytosol]
   Genes: SLC7A6 or SLC7A5
   Evidence: PMID 14770309, 14770310

963. MAR05727
   leucine [extracellular] + Na+ [extracellular] + tryptophan [cytosol] => leucine [cytosol] + Na+ [cytosol] + tryptophan [extracellular]
   Genes: SLC7A6
   Evidence: PMID 14770309, 14770310

964. MAR05670
   leucine [cytosol] + Na+ [extracellular] + tryptophan [extracellular] => leucine [extracellular] + Na+ [cytosol] + tryptophan [cytosol]
   Genes: SLC7A6 or SLC7A5
   Evidence: PMID 14770309, 14770310

965. MAR05728
   leucine [extracellular] + Na+ [extracellular] + phenylalanine [cytosol] => leucine [cytosol] + Na+ [cytosol] + phenylalanine [extracellular]
   Genes: SLC7A6
   Evidence: PMID 14770309, 14770310

966. MAR05685
   leucine [cytosol] + Na+ [extracellular] + phenylalanine [extracellular] => leucine [extracellular] + Na+ [cytosol] + phenylalanine [cytosol]
   Genes: SLC7A6
   Evidence: PMID 14770309, 14770310

967. MAR05729
   leucine [extracellular] + Na+ [extracellular] + tyrosine [cytosol] => leucine [cytosol] + Na+ [cytosol] + tyrosine [extracellular]
   Genes: SLC7A6
   Evidence: PMID 14770309, 14770310

968. MAR05700
   leucine [cytosol] + Na+ [extracellular] + tyrosine [extracellular] => leucine [extracellular] + Na+ [cytosol] + tyrosine [cytosol]
   Genes: SLC7A6
   Evidence: PMID 14770309, 14770310

969. MAR05731
   leucine [extracellular] + Na+ [extracellular] + proline [cytosol] => leucine [cytosol] + Na+ [cytosol] + proline [extracellular]
   Genes: SLC7A6
   Evidence: PMID 14770309, 14770310

970. MAR05746
   leucine [cytosol] + Na+ [extracellular] + proline [extracellular] => leucine [extracellular] + Na+ [cytosol] + proline [cytosol]
   Genes: SLC7A6
   Evidence: PMID 14770309, 14770310

971. MAR05733
   leucine [extracellular] + Na+ [extracellular] + valine [cytosol] => leucine [cytosol] + Na+ [cytosol] + valine [extracellular]
   Genes: SLC7A6
   Evidence: PMID 14770309, 14770310

972. MAR05776
   leucine [cytosol] + Na+ [extracellular] + valine [extracellular] => leucine [extracellular] + Na+ [cytosol] + valine [cytosol]
   Genes: SLC7A6
   Evidence: PMID 14770309, 14770310

973. MAR05734
   leucine [extracellular] + Na+ [extracellular] + threonine [cytosol] => leucine [cytosol] + Na+ [cytosol] + threonine [extracellular]
   Genes: SLC7A6
   Evidence: PMID 14770309, 14770310

974. MAR05791
   leucine [cytosol] + Na+ [extracellular] + threonine [extracellular] => leucine [extracellular] + Na+ [cytosol] + threonine [cytosol]
   Genes: SLC7A6
   Evidence: PMID 14770309, 14770310

975. MAR05874
   leucine [extracellular] + Na+ [extracellular] + ornithine [cytosol] => leucine [cytosol] + Na+ [cytosol] + ornithine [extracellular]
   Genes: SLC7A6
   Evidence: PMID 14770309, 14770310

976. MAR05948
   leucine [cytosol] + ornithine [extracellular] => leucine [extracellular] + ornithine [cytosol]
   Genes: SLC7A9 and SLC7A6 and SLC3A1
   Evidence: PMID 14770309, 14770310

977. MAR09595
   chloride [extracellular] + leucine [extracellular] + 2 Na+ [extracellular] => chloride [cytosol] + leucine [cytosol] + 2 Na+ [cytosol]
   Genes: SLC6A9 or SLC6A14 Closed in the default model.

978. MAR05109
   leucine [cytosol] + H+ [inner mitochondria] => H+ [mitochondria] + leucine [mitochondria] Closed in the default model.

979. Transport of L-Leucine, Mitochondrial, EC 1.1.1.28
   leucine [cytosol] => leucine [mitochondria]
   Evidence: PMID 11004451 Closed in the default model.

980. Transport of 3, 4-Dihydroxy-L-Phenylalanine by Lat1 in Association with 4F2Hc, Across the Apical Surface of the Membranes
   L-dopa [extracellular] + leucine [cytosol] => L-dopa [cytosol] + leucine [extracellular]
   Genes: SLC7A5 and SLC3A2
   Evidence: PMID 19035290, 12634921, 11901210

981. MAR08081
   L-dopa [cytosol] => L-dopa [extracellular]
   Genes: SLC16A10 Closed in the default model.

982. Transport of L-Kynurenine, EC 5.1.3.1
   leucine [cytosol] + kynurenine [extracellular] <=> kynurenine [cytosol] + leucine [extracellular]
   Genes: SLC43A1

983. Leucine Transport by B0At3
   chloride [extracellular] + leucine [extracellular] + Na+ [extracellular] => chloride [cytosol] + leucine [cytosol] + Na+ [cytosol]
   Genes: CLTRN and SLC6A18 Closed in the default model.

984. Transport of L-Cystine in Exchange of L-Leucine by B0, +At Transporter
   cystine [extracellular] + leucine [cytosol] => cystine [cytosol] + leucine [extracellular]
   Genes: SLC7A9 and SLC3A1
   Evidence: PMID 10958334, 19184091, 18195088, 11546643 Closed in the default model.

985. Transport of 3-O-Methyldopa
   leucine [cytosol] + 3-O-methyldopa [extracellular] <=> 3-O-methyldopa [cytosol] + leucine [extracellular]
   Evidence: PMID 2095572

986. Transport of 3-Methoxy-Tyrosine into Mitochondrial
   3-O-methyldopa [cytosol] => 3-O-methyldopa [mitochondria] Closed in the default model.

987. Hydrolysis of Leucylleucine
   H2O + Leucylleucine <=> 2 leucine  (cytosol)
   Genes: LAP3
   Evidence: PMID 1908238, 1931152

988. Transport of Methyl-Histidine by System L Transport (Lat1), EC 3.1.1.4
   leucine [cytosol] + 3-Methylhistidine [extracellular] => leucine [extracellular] + 3-Methylhistidine [cytosol]
   Evidence: PMID 2506342 Closed in the default model.

989. Transport of Methyl-Histidine by System N Transport, EC 3.1.1.4
   Na+ [cytosol] + 3-Methylhistidine [cytosol] <=> Na+ [extracellular] + 3-Methylhistidine [extracellular]
   Evidence: PMID 2506342

990. Transport of Methyl-Histidine by System L Transport (Lat2), EC 3.1.1.4
   phenylalanine [cytosol] + 3-Methylhistidine [extracellular] => phenylalanine [extracellular] + 3-Methylhistidine [cytosol]
   Evidence: PMID 2506342 Closed in the default model.

991. MAR05319
   Na+ [extracellular] + phenylalanine [extracellular] => Na+ [cytosol] + phenylalanine [cytosol]
   Genes: SLC7A2 or SLC38A1 or SLC38A2 or SLC38A4 or SLC7A1 or SLC7A3 or SLC6A19 or SLC6A14 Closed in the default model.

992. MAR05082
   phenylalanine [cytosol] => phenylalanine [extracellular]
   Genes: (SLC7A8 and SLC3A2) or SLC7A2 or SLC7A5 or SLC16A10 or SLC36A1 or SLC7A1 or SLC43A1 or SLC7A7 or SLC7A3 or SLC43A2
   Evidence: PMID 12930836, 16288981, 911815, 10049700, 10574970, 11389679, 11557028, 11564694, 12824232, 14574404 Closed in the default model.

993. MAR05502
   phenylalanine [cytosol] + serine [extracellular] <=> phenylalanine [extracellular] + serine [cytosol]
   Genes: SLC7A5
   Evidence: PMID 14770309, 14770310

994. MAR05523
   phenylalanine [cytosol] + tryptophan [extracellular] <=> phenylalanine [extracellular] + tryptophan [cytosol]
   Genes: SLC7A5
   Evidence: PMID 14770309, 14770310

995. MAR05680
   Na+ [extracellular] + phenylalanine [extracellular] + serine [cytosol] => Na+ [cytosol] + phenylalanine [cytosol] + serine [extracellular]
   Genes: SLC7A6
   Evidence: PMID 14770309, 14770310

996. MAR05533
   phenylalanine [cytosol] + tyrosine [extracellular] => phenylalanine [extracellular] + tyrosine [cytosol]
   Genes: SLC7A5 or ABCA1
   Evidence: PMID 14770309, 14770310 Closed in the default model.

997. MAR05682
   Na+ [extracellular] + phenylalanine [extracellular] + tryptophan [cytosol] => Na+ [cytosol] + phenylalanine [cytosol] + tryptophan [extracellular]
   Genes: SLC7A6
   Evidence: PMID 14770309, 14770310

998. MAR05536
   phenylalanine [cytosol] + proline [extracellular] => phenylalanine [extracellular] + proline [cytosol]
   Genes: SLC7A5 or ABCA1
   Evidence: PMID 14770309, 14770310 Closed in the default model.

999. MAR05683
   Na+ [extracellular] + phenylalanine [extracellular] + tyrosine [cytosol] => Na+ [cytosol] + phenylalanine [cytosol] + tyrosine [extracellular]
   Genes: SLC7A6
   Evidence: PMID 14770309, 14770310

1000. MAR05538
   phenylalanine [cytosol] + valine [extracellular] => phenylalanine [extracellular] + valine [cytosol]
   Genes: SLC7A5 or ABCA1
   Evidence: PMID 14770309, 14770310 Closed in the default model.

1001. MAR05686
   Na+ [extracellular] + phenylalanine [extracellular] + proline [cytosol] => Na+ [cytosol] + phenylalanine [cytosol] + proline [extracellular]
   Genes: SLC7A6
   Evidence: PMID 14770309, 14770310

1002. MAR05539
   phenylalanine [cytosol] + threonine [extracellular] => phenylalanine [extracellular] + threonine [cytosol]
   Genes: SLC7A5 or ABCA1
   Evidence: PMID 14770309, 14770310 Closed in the default model.

1003. MAR05688
   Na+ [extracellular] + phenylalanine [extracellular] + valine [cytosol] => Na+ [cytosol] + phenylalanine [cytosol] + valine [extracellular]
   Genes: SLC7A6
   Evidence: PMID 14770309, 14770310

1004. MAR05637
   Na+ [extracellular] + phenylalanine [cytosol] + serine [extracellular] => Na+ [cytosol] + phenylalanine [extracellular] + serine [cytosol]
   Genes: SLC7A6 or SLC7A5
   Evidence: PMID 14770309, 14770310

1005. MAR05689
   Na+ [extracellular] + phenylalanine [extracellular] + threonine [cytosol] => Na+ [cytosol] + phenylalanine [cytosol] + threonine [extracellular]
   Genes: SLC7A6
   Evidence: PMID 14770309, 14770310

1006. MAR05667
   Na+ [extracellular] + phenylalanine [cytosol] + tryptophan [extracellular] => Na+ [cytosol] + phenylalanine [extracellular] + tryptophan [cytosol]
   Genes: SLC7A6 or SLC7A5
   Evidence: PMID 14770309, 14770310

1007. MAR05859
   Na+ [extracellular] + ornithine [cytosol] + phenylalanine [extracellular] => Na+ [cytosol] + ornithine [extracellular] + phenylalanine [cytosol]
   Genes: SLC7A6
   Evidence: PMID 14770309, 14770310

1008. MAR05942
   ornithine [extracellular] + serine [cytosol] => ornithine [cytosol] + serine [extracellular]
   Genes: SLC7A9 and SLC7A6 and SLC3A1
   Evidence: PMID 14770309, 14770310

1009. MAR05854
   Na+ [extracellular] + ornithine [cytosol] + tryptophan [extracellular] => Na+ [cytosol] + ornithine [extracellular] + tryptophan [cytosol]
   Genes: SLC7A6
   Evidence: PMID 14770309, 14770310

1010. MAR05943
   methionine [cytosol] + ornithine [extracellular] => methionine [extracellular] + ornithine [cytosol]
   Genes: SLC7A9 and SLC7A6 and SLC3A1
   Evidence: PMID 14770309, 14770310

1011. MAR05656
   methionine [extracellular] + Na+ [extracellular] + proline [cytosol] => methionine [cytosol] + Na+ [cytosol] + proline [extracellular]
   Genes: SLC7A6 or SLC7A5
   Evidence: PMID 14770309, 14770310

1012. MAR05741
   methionine [cytosol] + Na+ [extracellular] + proline [extracellular] => methionine [extracellular] + Na+ [cytosol] + proline [cytosol]
   Genes: SLC7A6
   Evidence: PMID 14770309, 14770310

1013. MAR05658
   methionine [extracellular] + Na+ [extracellular] + valine [cytosol] => methionine [cytosol] + Na+ [cytosol] + valine [extracellular]
   Genes: SLC7A6 or SLC7A5
   Evidence: PMID 14770309, 14770310

1014. MAR05771
   methionine [cytosol] + Na+ [extracellular] + valine [extracellular] => methionine [extracellular] + Na+ [cytosol] + valine [cytosol]
   Genes: SLC7A6
   Evidence: PMID 14770309, 14770310

1015. MAR05659
   methionine [extracellular] + Na+ [extracellular] + threonine [cytosol] => methionine [cytosol] + Na+ [cytosol] + threonine [extracellular]
   Genes: SLC7A6 or SLC7A5
   Evidence: PMID 14770309, 14770310

1016. MAR05786
   methionine [cytosol] + Na+ [extracellular] + threonine [extracellular] => methionine [extracellular] + Na+ [cytosol] + threonine [cytosol]
   Genes: SLC7A6
   Evidence: PMID 14770309, 14770310

1017. MAR09597
   chloride [extracellular] + methionine [extracellular] + 2 Na+ [extracellular] => chloride [cytosol] + methionine [cytosol] + 2 Na+ [cytosol]
   Genes: SLC6A9 or SLC6A14 Closed in the default model.

1018. MAR05112
   methionine [cytosol] => methionine [mitochondria]
   Evidence: PMID 911815, 12930836, 16288981 Closed in the default model.

1019. Methionine Transport by B0At3
   chloride [extracellular] + methionine [extracellular] + Na+ [extracellular] => chloride [cytosol] + methionine [cytosol] + Na+ [cytosol]
   Genes: CLTRN and SLC6A18 Closed in the default model.

1020. MAR05509
   serine [cytosol] + threonine [extracellular] <=> serine [extracellular] + threonine [cytosol]
   Genes: SLC7A5
   Evidence: PMID 14770309, 14770310

1021. MAR05079
   serine [extracellular] => serine [cytosol]
   Genes: (SLC7A8 and SLC3A2) or SLC7A2 or SLC7A5 or SLC36A1 or SLC7A10 or SLC7A1 or SLC43A1 or SLC7A7 or SLC7A3 or SLC43A2
   Evidence: PMID 12930836, 16288981, 911815, 10049700, 10574970, 11389679, 11557028, 11564694, 12824232, 14574404 Closed in the default model.